Secondary Metabolites: Glyoxylate Cycle (SMP0456121)

Organism: Bacteroides massiliensis
Category: Metabolite Pathway / Metabolic
Propagated by homology from SMP0000983

Summary
The glyoxylate cycle starts with the interaction of Acetyl-Coa with a water molecule and Oxalacetic acid interact through a Citrate synthase resulting in a release of a coenzyme a and citric acid. The citric acid gets dehydrated through a citrate hydro-lyase resulting in the release of a water molecule and cis-Aconitic acid. The cis-Aconitic acid is then hydrated in an reversible reaction through an aconitate hydratase resulting in an Isocitric acid. The isocitric acid then interacts in a reversible reaction through isocitrate lyase resulting in the release of a succinic acid and a glyoxylic acid. The glyoxylic acid then reacts in a reversible reaction with an acetyl-coa, and a water molecule in a reversible reaction, resulting in a release of a coenzyme A, a hydrogen ion and an L-malic acid. The L-malic acid interacts in a reversible reaction through a NAD driven malate dehydrogenase resulting in the release of NADH, a hydrogen ion and an Oxalacetic acid.